A KEGG organism pathway
Organism: Priestia koreensis (Prokaryotes > Bacteria > Bacilli > Priestia)
Projected from a reference pathway through KEGG orthologs, so not all of it need apply to this organism.

[Reaction sequence 1]
1. Acetyl-[acyl-carrier protein] + Malonyl-[acyl-carrier protein] => Acetoacetyl-[acp]. Acetyl-[acyl-carrier protein] + Malonyl-[acyl-carrier protein] <=> Acetoacetyl-[acp] + CO2 + Acyl-carrier protein (R04355, EC 2.3.1.179). Catalysed by 3-oxoacyl-[acyl-carrier-protein] synthase II: fabF (IE339_03790).
2. Acetoacetyl-[acp] => (3R)-3-Hydroxybutanoyl-[acyl-carrier protein]. (3R)-3-Hydroxybutanoyl-[acyl-carrier protein] + NADP+ <=> Acetoacetyl-[acp] + NADPH + H+ (R04533, EC 1.1.1.100). Catalysed by 3-oxoacyl-[acyl-carrier protein] reductase: IE339_02370, fabG (IE339_03500), IE339_09970, IE339_10135, IE339_10240, IE339_15765, IE339_16770, fabG (IE339_17355).
3. (3R)-3-Hydroxybutanoyl-[acyl-carrier protein] => But-2-enoyl-[acyl-carrier protein]. (3R)-3-Hydroxybutanoyl-[acyl-carrier protein] <=> But-2-enoyl-[acyl-carrier protein] + H2O (R04428, EC 4.2.1.59). Catalysed by 3-hydroxyacyl-[acyl-carrier-protein] dehydratase: fabZ (IE339_22620).
4. But-2-enoyl-[acyl-carrier protein] => Butyryl-[acp]. Butyryl-[acp] + NAD+ <=> But-2-enoyl-[acyl-carrier protein] + NADH + H+ (R04429, EC 1.3.1.9). Catalysed by enoyl-[acyl-carrier protein] reductase I: fabI (IE339_04060); enoyl-[acyl-carrier protein] reductase II: IE339_04010. Alternatively: Butyryl-[acp] + NADP+ <=> But-2-enoyl-[acyl-carrier protein] + NADPH + H+ (R04430, EC 1.3.1.10, 1.3.1.104). Catalysed by enoyl-[acyl-carrier protein] reductase I: fabI; enoyl-[acyl-carrier protein] reductase III: fabL (IE339_02595).
5. Butyryl-[acp] + Malonyl-[acyl-carrier protein] => 3-Oxohexanoyl-[acp]. Butyryl-[acp] + Malonyl-[acyl-carrier protein] <=> 3-Oxohexanoyl-[acp] + CO2 + Acyl-carrier protein (R04952, EC 2.3.1.179). Catalysed by 3-oxoacyl-[acyl-carrier-protein] synthase II: fabF.
6. 3-Oxohexanoyl-[acp] => (3R)-3-Hydroxyhexanoyl-[acyl-carrier protein]. (3R)-3-Hydroxyhexanoyl-[acyl-carrier protein] + NADP+ <=> 3-Oxohexanoyl-[acp] + NADPH + H+ (R04953, EC 1.1.1.100). Catalysed by 3-oxoacyl-[acyl-carrier protein] reductase: IE339_02370, fabG, IE339_09970, IE339_10135, IE339_10240, IE339_15765, IE339_16770.
7. (3R)-3-Hydroxyhexanoyl-[acyl-carrier protein] => trans-Hex-2-enoyl-[acp]. (3R)-3-Hydroxyhexanoyl-[acyl-carrier protein] <=> trans-Hex-2-enoyl-[acp] + H2O (R04954, EC 4.2.1.59). Catalysed by 3-hydroxyacyl-[acyl-carrier-protein] dehydratase: fabZ.
8. trans-Hex-2-enoyl-[acp] => Hexanoyl-[acp]. Hexanoyl-[acp] + NAD+ <=> trans-Hex-2-enoyl-[acp] + NADH + H+ (R04955, EC 1.3.1.9). Catalysed by enoyl-[acyl-carrier protein] reductase I: fabI; enoyl-[acyl-carrier protein] reductase II: IE339_04010. Alternatively: Hexanoyl-[acp] + NADP+ <=> trans-Hex-2-enoyl-[acp] + NADPH + H+ (R04956, EC 1.3.1.10, 1.3.1.104). Catalysed by enoyl-[acyl-carrier protein] reductase I: fabI; enoyl-[acyl-carrier protein] reductase III: fabL.
9. Hexanoyl-[acp] + Malonyl-[acyl-carrier protein] => 3-Oxooctanoyl-[acp]. Hexanoyl-[acp] + Malonyl-[acyl-carrier protein] <=> 3-Oxooctanoyl-[acp] + CO2 + Acyl-carrier protein (R04957, EC 2.3.1.179). Catalysed by 3-oxoacyl-[acyl-carrier-protein] synthase II: fabF.
10. 3-Oxooctanoyl-[acp] => (3R)-3-Hydroxyoctanoyl-[acyl-carrier protein]. (3R)-3-Hydroxyoctanoyl-[acyl-carrier protein] + NADP+ <=> 3-Oxooctanoyl-[acp] + NADPH + H+ (R04536, EC 1.1.1.100). Catalysed by 3-oxoacyl-[acyl-carrier protein] reductase: IE339_02370, fabG, IE339_09970, IE339_10135, IE339_10240, IE339_15765, IE339_16770.
11. (3R)-3-Hydroxyoctanoyl-[acyl-carrier protein] => trans-Oct-2-enoyl-[acp]. (3R)-3-Hydroxyoctanoyl-[acyl-carrier protein] <=> trans-Oct-2-enoyl-[acp] + H2O (R04537, EC 4.2.1.59). Catalysed by 3-hydroxyacyl-[acyl-carrier-protein] dehydratase: fabZ.
12. trans-Oct-2-enoyl-[acp] => Octanoyl-[acp]. Octanoyl-[acp] + NAD+ <=> trans-Oct-2-enoyl-[acp] + NADH + H+ (R04958, EC 1.3.1.9). Catalysed by enoyl-[acyl-carrier protein] reductase I: fabI; enoyl-[acyl-carrier protein] reductase II: IE339_04010. Alternatively: Octanoyl-[acp] + NADP+ <=> trans-Oct-2-enoyl-[acp] + NADPH + H+ (R04959, EC 1.3.1.10, 1.3.1.104). Catalysed by enoyl-[acyl-carrier protein] reductase I: fabI; enoyl-[acyl-carrier protein] reductase III: fabL.
13. Octanoyl-[acp] + Malonyl-[acyl-carrier protein] => 3-Oxodecanoyl-[acp]. Octanoyl-[acp] + Malonyl-[acyl-carrier protein] <=> 3-Oxodecanoyl-[acp] + CO2 + Acyl-carrier protein (R04960, EC 2.3.1.179). Catalysed by 3-oxoacyl-[acyl-carrier-protein] synthase II: fabF.
14. 3-Oxodecanoyl-[acp] => (3R)-3-Hydroxydecanoyl-[acyl-carrier protein]. (3R)-3-Hydroxydecanoyl-[acyl-carrier protein] + NADP+ <=> 3-Oxodecanoyl-[acp] + NADPH (R04534, EC 1.1.1.100). Catalysed by 3-oxoacyl-[acyl-carrier protein] reductase: IE339_02370, fabG, IE339_09970, IE339_10135, IE339_10240, IE339_15765, IE339_16770.
15. (3R)-3-Hydroxydecanoyl-[acyl-carrier protein] => trans-Dec-2-enoyl-[acp]. (3R)-3-Hydroxydecanoyl-[acyl-carrier protein] <=> trans-Dec-2-enoyl-[acp] + H2O (R04535, EC 4.2.1.59). Catalysed by 3-hydroxyacyl-[acyl-carrier-protein] dehydratase: fabZ.
16. trans-Dec-2-enoyl-[acp] => Decanoyl-[acp]. Decanoyl-[acp] + NAD+ <=> trans-Dec-2-enoyl-[acp] + NADH + H+ (R04961, EC 1.3.1.9). Catalysed by enoyl-[acyl-carrier protein] reductase I: fabI; enoyl-[acyl-carrier protein] reductase II: IE339_04010. Alternatively: Decanoyl-[acp] + NADP+ <=> trans-Dec-2-enoyl-[acp] + NADPH + H+ (R04962, EC 1.3.1.10, 1.3.1.104). Catalysed by enoyl-[acyl-carrier protein] reductase I: fabI; enoyl-[acyl-carrier protein] reductase III: fabL.
17. Decanoyl-[acp] + Malonyl-[acyl-carrier protein] => 3-Oxododecanoyl-[acp]. Decanoyl-[acp] + Malonyl-[acyl-carrier protein] <=> 3-Oxododecanoyl-[acp] + CO2 + Acyl-carrier protein (R04963, EC 2.3.1.179). Catalysed by 3-oxoacyl-[acyl-carrier-protein] synthase II: fabF.
18. 3-Oxododecanoyl-[acp] => (3R)-3-Hydroxydodecanoyl-[acyl-carrier protein]. (3R)-3-Hydroxydodecanoyl-[acyl-carrier protein] + NADP+ <=> 3-Oxododecanoyl-[acp] + NADPH + H+ (R04964, EC 1.1.1.100). Catalysed by 3-oxoacyl-[acyl-carrier protein] reductase: IE339_02370, fabG, IE339_09970, IE339_10135, IE339_10240, IE339_15765, IE339_16770.
19. (3R)-3-Hydroxydodecanoyl-[acyl-carrier protein] => trans-Dodec-2-enoyl-[acp]. (3R)-3-Hydroxydodecanoyl-[acyl-carrier protein] <=> trans-Dodec-2-enoyl-[acp] + H2O (R04965, EC 4.2.1.59). Catalysed by 3-hydroxyacyl-[acyl-carrier-protein] dehydratase: fabZ.
20. trans-Dodec-2-enoyl-[acp] => Dodecanoyl-[acyl-carrier protein]. Dodecanoyl-[acyl-carrier protein] + NAD+ <=> trans-Dodec-2-enoyl-[acp] + NADH + H+ (R04724, EC 1.3.1.9). Catalysed by enoyl-[acyl-carrier protein] reductase I: fabI; enoyl-[acyl-carrier protein] reductase II: IE339_04010. Alternatively: Dodecanoyl-[acyl-carrier protein] + NADP+ <=> trans-Dodec-2-enoyl-[acp] + NADPH + H+ (R04725, EC 1.3.1.10, 1.3.1.104). Catalysed by enoyl-[acyl-carrier protein] reductase I: fabI; enoyl-[acyl-carrier protein] reductase III: fabL.
21. Dodecanoyl-[acyl-carrier protein] + Malonyl-[acyl-carrier protein] => 3-Oxotetradecanoyl-[acp]. Dodecanoyl-[acyl-carrier protein] + Malonyl-[acyl-carrier protein] <=> 3-Oxotetradecanoyl-[acp] + CO2 + Acyl-carrier protein (R04726, EC 2.3.1.179). Catalysed by 3-oxoacyl-[acyl-carrier-protein] synthase II: fabF.
22. 3-Oxotetradecanoyl-[acp] => (3R)-3-Hydroxytetradecanoyl-[acyl-carrier protein]. (3R)-3-Hydroxytetradecanoyl-[acyl-carrier protein] + NADP+ <=> 3-Oxotetradecanoyl-[acp] + NADPH + H+ (R04566, EC 1.1.1.100). Catalysed by 3-oxoacyl-[acyl-carrier protein] reductase: IE339_02370, fabG, IE339_09970, IE339_10135, IE339_10240, IE339_15765, IE339_16770.
23. (3R)-3-Hydroxytetradecanoyl-[acyl-carrier protein] => trans-Tetradec-2-enoyl-[acp]. (3R)-3-Hydroxytetradecanoyl-[acyl-carrier protein] <=> trans-Tetradec-2-enoyl-[acp] + H2O (R04568, EC 4.2.1.59). Catalysed by 3-hydroxyacyl-[acyl-carrier-protein] dehydratase: fabZ.
24. trans-Tetradec-2-enoyl-[acp] => Tetradecanoyl-[acp]. Tetradecanoyl-[acp] + NAD+ <=> trans-Tetradec-2-enoyl-[acp] + NADH + H+ (R04966, EC 1.3.1.9). Catalysed by enoyl-[acyl-carrier protein] reductase I: fabI; enoyl-[acyl-carrier protein] reductase II: IE339_04010. Alternatively: Tetradecanoyl-[acp] + NADP+ <=> trans-Tetradec-2-enoyl-[acp] + NADPH + H+ (R04967, EC 1.3.1.10, 1.3.1.104). Catalysed by enoyl-[acyl-carrier protein] reductase I: fabI; enoyl-[acyl-carrier protein] reductase III: fabL.
25. Tetradecanoyl-[acp] + Malonyl-[acyl-carrier protein] => 3-Oxohexadecanoyl-[acp]. Tetradecanoyl-[acp] + Malonyl-[acyl-carrier protein] <=> 3-Oxohexadecanoyl-[acp] + CO2 + Acyl-carrier protein (R04968, EC 2.3.1.179). Catalysed by 3-oxoacyl-[acyl-carrier-protein] synthase II: fabF.
26. 3-Oxohexadecanoyl-[acp] => (3R)-3-Hydroxypalmitoyl-[acyl-carrier protein]. (3R)-3-Hydroxypalmitoyl-[acyl-carrier protein] + NADP+ <=> 3-Oxohexadecanoyl-[acp] + NADPH + H+ (R04543, EC 1.1.1.100). Catalysed by 3-oxoacyl-[acyl-carrier protein] reductase: IE339_02370, fabG, IE339_09970, IE339_10135, IE339_10240, IE339_15765, IE339_16770.
27. (3R)-3-Hydroxypalmitoyl-[acyl-carrier protein] => trans-Hexadec-2-enoyl-[acp]. (3R)-3-Hydroxypalmitoyl-[acyl-carrier protein] <=> trans-Hexadec-2-enoyl-[acp] + H2O (R04544, EC 4.2.1.59). Catalysed by 3-hydroxyacyl-[acyl-carrier-protein] dehydratase: fabZ.
28. trans-Hexadec-2-enoyl-[acp] => Hexadecanoyl-[acp]. Hexadecanoyl-[acp] + NAD+ <=> trans-Hexadec-2-enoyl-[acp] + NADH + H+ (R04969, EC 1.3.1.9). Catalysed by enoyl-[acyl-carrier protein] reductase I: fabI; enoyl-[acyl-carrier protein] reductase II: IE339_04010. Alternatively: Hexadecanoyl-[acp] + NADP+ <=> trans-Hexadec-2-enoyl-[acp] + NADPH + H+ (R04970, EC 1.3.1.10, 1.3.1.104). Catalysed by enoyl-[acyl-carrier protein] reductase I: fabI; enoyl-[acyl-carrier protein] reductase III: fabL.

[Reaction sequence 2 (genes listed for only part of it)]
1. Palmitoyl-CoA => trans-Hexadec-2-enoyl-CoA. Palmitoyl-CoA + FAD <=> trans-Hexadec-2-enoyl-CoA + FADH2 (R01279, EC 1.3.8.7). Catalysed by acyl-CoA dehydrogenase: IE339_08745, IE339_15385.
2. trans-Hexadec-2-enoyl-CoA <=> (S)-3-Hydroxyhexadecanoyl-CoA. (S)-3-Hydroxyhexadecanoyl-CoA <=> trans-Hexadec-2-enoyl-CoA + H2O (R04738, EC 4.2.1.17). Catalysed by enoyl-CoA hydratase: IE339_20215.
3. (S)-3-Hydroxyhexadecanoyl-CoA <=> 3-Oxopalmitoyl-CoA. (S)-3-Hydroxyhexadecanoyl-CoA + NAD+ <=> 3-Oxopalmitoyl-CoA + NADH + H+ (R04737, EC 1.1.1.35). Catalysed by 3-hydroxyacyl-CoA dehydrogenase: IE339_21685.
4. 3-Oxopalmitoyl-CoA <=> Tetradecanoyl-CoA + Acetyl-CoA. Tetradecanoyl-CoA + Acetyl-CoA <=> CoA + 3-Oxopalmitoyl-CoA (R03991, EC 2.3.1.16). Catalysed by acetyl-CoA acyltransferase: IE339_15380, IE339_21680.
5. Tetradecanoyl-CoA => trans-Tetradec-2-enoyl-CoA. Tetradecanoyl-CoA + FAD <=> trans-Tetradec-2-enoyl-CoA + FADH2 (R03990, EC 1.3.8.7). Catalysed by acyl-CoA dehydrogenase: IE339_08745, IE339_15385.
6. trans-Tetradec-2-enoyl-CoA <=> (S)-3-Hydroxytetradecanoyl-CoA. (S)-3-Hydroxytetradecanoyl-CoA <=> trans-Tetradec-2-enoyl-CoA + H2O (R04740, EC 4.2.1.17). Catalysed by enoyl-CoA hydratase: IE339_20215.
7. (S)-3-Hydroxytetradecanoyl-CoA <=> 3-Oxotetradecanoyl-CoA. (S)-3-Hydroxytetradecanoyl-CoA + NAD+ <=> 3-Oxotetradecanoyl-CoA + NADH (R04739, EC 1.1.1.35). Catalysed by 3-hydroxyacyl-CoA dehydrogenase: IE339_21685.
8. 3-Oxotetradecanoyl-CoA <=> Lauroyl-CoA + Acetyl-CoA. Lauroyl-CoA + Acetyl-CoA <=> CoA + 3-Oxotetradecanoyl-CoA (R03858, EC 2.3.1.16). Catalysed by acetyl-CoA acyltransferase: IE339_15380, IE339_21680.
9. Lauroyl-CoA => 2-trans-Dodecenoyl-CoA. Lauroyl-CoA + FAD <=> 2-trans-Dodecenoyl-CoA + FADH2 (R03857, EC 1.3.8.7). Catalysed by acyl-CoA dehydrogenase: IE339_08745, IE339_15385.
10. 2-trans-Dodecenoyl-CoA <=> (S)-3-Hydroxydodecanoyl-CoA. (S)-3-Hydroxydodecanoyl-CoA <=> 2-trans-Dodecenoyl-CoA + H2O (R04170, EC 4.2.1.17). Catalysed by enoyl-CoA hydratase: IE339_20215.
11. (S)-3-Hydroxydodecanoyl-CoA <=> 3-Oxododecanoyl-CoA. (S)-3-Hydroxydodecanoyl-CoA + NAD+ <=> 3-Oxododecanoyl-CoA + NADH + H+ (R04741, EC 1.1.1.35). Catalysed by 3-hydroxyacyl-CoA dehydrogenase: IE339_21685.
12. 3-Oxododecanoyl-CoA <=> Decanoyl-CoA + Acetyl-CoA. Decanoyl-CoA + Acetyl-CoA <=> CoA + 3-Oxododecanoyl-CoA (R04742, EC 2.3.1.16). Catalysed by acetyl-CoA acyltransferase: IE339_15380, IE339_21680.
13. Decanoyl-CoA => trans-Dec-2-enoyl-CoA. Decanoyl-CoA + FAD <=> trans-Dec-2-enoyl-CoA + FADH2 (R04754, EC 1.3.8.7). Catalysed by acyl-CoA dehydrogenase: IE339_08745, IE339_15385.
14. trans-Dec-2-enoyl-CoA <=> (S)-Hydroxydecanoyl-CoA. (S)-Hydroxydecanoyl-CoA <=> trans-Dec-2-enoyl-CoA + H2O (R04744, EC 4.2.1.17). Catalysed by enoyl-CoA hydratase: IE339_20215.
15. (S)-Hydroxydecanoyl-CoA <=> 3-Oxodecanoyl-CoA. (S)-Hydroxydecanoyl-CoA + NAD+ <=> 3-Oxodecanoyl-CoA + NADH + H+ (R04743, EC 1.1.1.35). Catalysed by 3-hydroxyacyl-CoA dehydrogenase: IE339_21685.
16. 3-Oxodecanoyl-CoA <=> Octanoyl-CoA + Acetyl-CoA. Octanoyl-CoA + Acetyl-CoA <=> CoA + 3-Oxodecanoyl-CoA (R03778, EC 2.3.1.16). Catalysed by acetyl-CoA acyltransferase: IE339_15380, IE339_21680.
17. Octanoyl-CoA => trans-Oct-2-enoyl-CoA. Octanoyl-CoA + FAD <=> trans-Oct-2-enoyl-CoA + FADH2 (R03777, EC 1.3.8.7). Catalysed by acyl-CoA dehydrogenase: IE339_08745, IE339_15385.
18. trans-Oct-2-enoyl-CoA <=> (S)-3-Hydroxyoctanoyl-CoA. (S)-3-Hydroxyoctanoyl-CoA <=> trans-Oct-2-enoyl-CoA + H2O (R04746, EC 4.2.1.17). Catalysed by enoyl-CoA hydratase: IE339_20215.
19. (S)-3-Hydroxyoctanoyl-CoA <=> 3-Oxooctanoyl-CoA. (S)-3-Hydroxyoctanoyl-CoA + NAD+ <=> 3-Oxooctanoyl-CoA + NADH + H+ (R04745, EC 1.1.1.35). Catalysed by 3-hydroxyacyl-CoA dehydrogenase: IE339_21685.
20. 3-Oxooctanoyl-CoA <=> Hexanoyl-CoA + Acetyl-CoA. Hexanoyl-CoA + Acetyl-CoA <=> CoA + 3-Oxooctanoyl-CoA (R04747, EC 2.3.1.16). Catalysed by acetyl-CoA acyltransferase: IE339_15380, IE339_21680.
21. Hexanoyl-CoA => trans-Hex-2-enoyl-CoA. Hexanoyl-CoA + FAD <=> trans-Hex-2-enoyl-CoA + FADH2 (R04751, EC 1.3.8.1, 1.3.8.7). Catalysed by butyryl-CoA dehydrogenase: IE339_22905; acyl-CoA dehydrogenase: IE339_08745, IE339_15385.
22. trans-Hex-2-enoyl-CoA <=> (S)-Hydroxyhexanoyl-CoA. Reaction R04749. No gene is listed for this step.
23. (S)-Hydroxyhexanoyl-CoA <=> 3-Oxohexanoyl-CoA. (S)-Hydroxyhexanoyl-CoA + NAD+ <=> 3-Oxohexanoyl-CoA + NADH + H+ (R04748, EC 1.1.1.35). Catalysed by 3-hydroxyacyl-CoA dehydrogenase: IE339_21685.
24. 3-Oxohexanoyl-CoA <=> Butanoyl-CoA + Acetyl-CoA. Acetyl-CoA + Butanoyl-CoA <=> CoA + 3-Oxohexanoyl-CoA (R01177, EC 2.3.1.16, 2.3.1.9). Catalysed by acetyl-CoA C-acetyltransferase: IE339_18345, IE339_22920; acetyl-CoA acyltransferase: IE339_15380, IE339_21680.
25. Butanoyl-CoA <=> Crotonoyl-CoA. Butanoyl-CoA + FAD <=> FADH2 + Crotonoyl-CoA (R01175, EC 1.3.8.1, 1.3.8.7). Catalysed by butyryl-CoA dehydrogenase: IE339_22905; acyl-CoA dehydrogenase: IE339_08745, IE339_15385.
26. Crotonoyl-CoA <=> (S)-3-Hydroxybutanoyl-CoA. (S)-3-Hydroxybutanoyl-CoA <=> Crotonoyl-CoA + H2O (R03026, EC 4.2.1.17). Catalysed by enoyl-CoA hydratase: IE339_20215.
27. (S)-3-Hydroxybutanoyl-CoA <=> Acetoacetyl-CoA. (S)-3-Hydroxybutanoyl-CoA + NAD+ <=> Acetoacetyl-CoA + NADH + H+ (R01975, EC 1.1.1.35). Catalysed by 3-hydroxyacyl-CoA dehydrogenase: IE339_21685.
28. Acetoacetyl-CoA <=> Acetyl-CoA. 2 Acetyl-CoA <=> CoA + Acetoacetyl-CoA (R00238, EC 2.3.1.16, 2.3.1.9). Catalysed by acetyl-CoA C-acetyltransferase: IE339_18345, IE339_22920; acetyl-CoA acyltransferase: IE339_15380, IE339_21680.

[Reaction sequence 3 (genes listed for only part of it)]
1. Acetyl-CoA => Malonyl-CoA. ATP + Acetyl-CoA + HCO3- <=> ADP + Orthophosphate + Malonyl-CoA (R00742, EC 6.4.1.2). Catalysed by acetyl-CoA carboxylase, biotin carboxylase subunit: IE339_17720, accC (IE339_18615); acetyl-CoA carboxylase carboxyl transferase subunit alpha: accA (IE339_20440); acetyl-CoA carboxylase carboxyl transferase subunit beta: IE339_20445; acetyl-CoA carboxylase biotin carboxyl carrier protein: accB (IE339_18620).
2. Malonyl-CoA => Malonyl-[acyl-carrier protein]. Malonyl-CoA + Acyl-carrier protein <=> CoA + Malonyl-[acyl-carrier protein] (R01626, EC 2.3.1.39). Catalysed by [acyl-carrier-protein] S-malonyltransferase: fabD (IE339_17360).
3. From the substrate of step 1: Acetyl-CoA => Acetyl-[acyl-carrier protein]. Reaction R01624. No gene is listed for this step.
4. Acetyl-[acyl-carrier protein] + Malonyl-[acyl-carrier protein] => Acetoacetyl-[acp]. Reaction R04355 (fabF), as in step 1 of reaction sequence 1.
* Alternative to steps 3-4: Acetyl-CoA + Malonyl-[acyl-carrier protein] => Acetoacetyl-[acp]. Acetyl-CoA + Malonyl-[acyl-carrier protein] <=> Acetoacetyl-[acp] + CoA + CO2 (R10707, EC 2.3.1.180). Catalysed by 3-oxoacyl-[acyl-carrier-protein] synthase III: IE339_03785, IE339_09975, IE339_09980, IE339_09990, IE339_09995, IE339_10000, IE339_10005, IE339_10010, IE339_10015, IE339_10035, IE339_10040, IE339_11200.

[Further reactions]
* Hexadecanoic acid => Palmitoyl-CoA. ATP + Hexadecanoic acid + CoA <=> AMP + Palmitoyl-CoA + Diphosphate (R01280, EC 6.2.1.3). Catalysed by long-chain-fatty-acid---CoA ligase: IE339_03455, IE339_20225.
* Hexadecanoyl-[acp] => 3-Oxostearoyl-[acp]. Hexadecanoyl-[acp] + Malonyl-[acyl-carrier protein] <=> 3-Oxostearoyl-[acp] + Acyl-carrier protein + CO2 (R07762, EC 2.3.1.179). Catalysed by 3-oxoacyl-[acyl-carrier-protein] synthase II: fabF.
* 3-Oxostearoyl-[acp] => (3R)-3-Hydroxyoctadecanoyl-[acyl-carrier protein]. 3-Oxostearoyl-[acp] + NADPH + H+ <=> (3R)-3-Hydroxyoctadecanoyl-[acyl-carrier protein] + NADP+ (R07763, EC 1.1.1.100). Catalysed by 3-oxoacyl-[acyl-carrier protein] reductase: IE339_02370, fabG, IE339_09970, IE339_10135, IE339_10240, IE339_15765, IE339_16770.
* (3R)-3-Hydroxyoctadecanoyl-[acyl-carrier protein] => (2E)-Octadecenoyl-[acp]. (3R)-3-Hydroxyoctadecanoyl-[acyl-carrier protein] <=> (2E)-Octadecenoyl-[acp] + H2O (R07764, EC 2.3.1.-, 4.2.1.-). Catalysed by 3-hydroxyacyl-[acyl-carrier-protein] dehydratase: fabZ.
* (2E)-Octadecenoyl-[acp] => Octadecanoyl-[acyl-carrier protein]. (2E)-Octadecenoyl-[acp] + NADH + H+ <=> Octadecanoyl-[acyl-carrier protein] + NAD+ (R07765, EC 1.3.1.9). Catalysed by enoyl-[acyl-carrier protein] reductase I: fabI; enoyl-[acyl-carrier protein] reductase II: IE339_04010.

This pathway is Fatty acid metabolism - Priestia koreensis.
KEGG pathway pks01212
Class: Pathway map

[Modules complete in this genome]
* beta-Oxidation, acyl-CoA synthesis (M00086)
* Fatty acid biosynthesis, initiation (M00082)
* Fatty acid biosynthesis, elongation (M00083)
* beta-Oxidation (M00087)
